# Cardiolipin Biosynthesis CL(16:0/20:3(5Z,8Z,11Z)/20:3(5Z,8Z,11Z)/20:4(8Z,11Z,14Z,17Z)) (SMP0083886, PW084904)

Organism: Caenorhabditis elegans
Category: Metabolic

## Description
Cardiolipin (CL) is an important component of the inner mitochondrial membrane where it constitutes about 20% of the total lipid composition. It is essential for the optimal function of numerous enzymes that are involved in mitochondrial energy metabolism (Wikipedia). Cardiolipin biosynthesis occurs mainly in the mitochondria, but there also exists an alternative synthesis route for CDP-diacylglycerol that takes place in the endoplasmic reticulum. This second route may supplement this pathway. All membrane-localized enzymes are coloured dark green in the image. First, dihydroxyacetone phosphate (or glycerone phosphate) from glycolysis is used by the cytosolic enzyme glycerol-3-phosphate dehydrogenase [NAD(+)] to synthesize sn-glycerol 3-phosphate. Second, the mitochondrial outer membrane enzyme glycerol-3-phosphate acyltransferase esterifies an acyl-group to the sn-1 position of sn-glycerol 3-phosphate to form 1-acyl-sn-glycerol 3-phosphate (lysophosphatidic acid or LPA). Third, the enzyme 1-acyl-sn-glycerol-3-phosphate acyltransferase converts LPA into phosphatidic acid (PA or 1,2-diacyl-sn-glycerol 3-phosphate) by esterifying an acyl-group to the sn-2 position of the glycerol backbone. PA is then transferred to the inner mitochondrial membrane to continue cardiolipin synthesis. Fourth, magnesium-dependent phosphatidate cytidylyltransferase catalyzes the conversion of PA into CDP-diacylglycerol. Fifth, CDP-diacylglycerol--glycerol-3-phosphate 3-phosphatidyltransferase synthesizes phosphatidylglycerophosphate (PGP). Sixth, phosphatidylglycerophosphatase and protein-tyrosine phosphatase dephosphorylates PGP to form phosphatidylglycerol (PG). Last, cardiolipin synthase catalyzes the synthesis of cardiolipin by transferring a phosphatidyl group from a second CDP-diacylglycerol to PG.

## Proteins
Probable glycerol-3-phosphate dehydrogenase 2 (gpdh-2, P34517); Probable cardiolipin synthase (CMP-forming) (crls-1, O01916); Uncharacterized protein (F13D11.3, Q19388); CDP-diacylglycerol--glycerol-3-phosphate 3-phosphatidyltransferase (pgs-1, Q9BL79); Phosphatidate cytidylyltransferase (cdgs-1, P53439); Putative 1-acyl-sn-glycerol-3-phosphate acyltransferase acl-1 (acl-1, Q93841); Probable glycerol-3-phosphate acyltransferase, mitochondrial (acl-6, Q22949)

## Metabolites
CDP-DG(16:0/20:3(5Z,8Z,11Z)); CDP-DG(20:3(5Z,8Z,11Z)/20:4(8Z,11Z,14Z,17Z)); CL(16:0/20:3(5Z,8Z,11Z)/20:3(5Z,8Z,11Z)/20:4(8Z,11Z,14Z,17Z)); Coenzyme A; Cytidine monophosphate; Cytidine triphosphate; Dihydroxyacetone phosphate; Glycerol 3-phosphate; Hydrogen Ion; LPA(16:0/0:0); Meadoyl-CoA; NAD; NADH; PA(16:0/20:3(5Z,8Z,11Z)); PG(16:0/20:3(5Z,8Z,11Z)); PGP(16:0/20:3(5Z,8Z,11Z)); Palmityl-CoA; Phosphate; Pyrophosphate; Water

## Reactions and transport
1. NADH + Dihydroxyacetone phosphate + Hydrogen Ion => NAD + Glycerol 3-phosphate; catalysed by Glycerol-3-phosphate dehydrogenase [NAD(+)], cytoplasmic (gpdh-2)
2. Palmityl-CoA + Glycerol 3-phosphate => Coenzyme A + LPA(16:0/0:0); catalysed by Probable glycerol-3-phosphate acyltransferase, mitochondrial (acl-6)
3. LPA(16:0/0:0) + Meadoyl-CoA => Coenzyme A + PA(16:0/20:3(5Z,8Z,11Z)); catalysed by Putative 1-acyl-sn-glycerol-3-phosphate acyltransferase acl-1 (acl-1)
4. Transport: PA(16:0/20:3(5Z,8Z,11Z)) [Mitochondrial Outer Membrane] => PA(16:0/20:3(5Z,8Z,11Z)) [Mitochondrial Inner Membrane]
5. Cytidine triphosphate + PA(16:0/20:3(5Z,8Z,11Z)) => Pyrophosphate + CDP-DG(16:0/20:3(5Z,8Z,11Z)); catalysed by Phosphatidate cytidylyltransferase (cdgs-1); EC 2.7.7.41
6. CDP-DG(16:0/20:3(5Z,8Z,11Z)) + Glycerol 3-phosphate => Cytidine monophosphate + PGP(16:0/20:3(5Z,8Z,11Z)); catalysed by CDP-diacylglycerol--glycerol-3-phosphate 3-phosphatidyltransferase (pgs-1); EC 2.7.8.5
7. Water + PGP(16:0/20:3(5Z,8Z,11Z)) => PG(16:0/20:3(5Z,8Z,11Z)) + Phosphate; catalysed by Uncharacterized protein (F13D11.3)
8. CDP-DG(20:3(5Z,8Z,11Z)/20:4(8Z,11Z,14Z,17Z)) + PG(16:0/20:3(5Z,8Z,11Z)) => Cytidine monophosphate + CL(16:0/20:3(5Z,8Z,11Z)/20:3(5Z,8Z,11Z)/20:4(8Z,11Z,14Z,17Z)); catalysed by Probable cardiolipin synthase (CMP-forming) (crls-1)

## Linked pathways
Glycolysis via Dihydroxyacetone phosphate